One subsystem of Path2Models BMID000000142413, a genome-scale metabolic model of Corynebacterium pseudotuberculosis CIP 52.97: 7 reactions and 7 genes.
The model assigns no subsystems; reactions are grouped by the KEGG pathway of their KEGG reaction, so a group may be only a fragment of its pathway. Arrows are two-way because the pipeline did not curate directions.

- CO(2) + D-ribulose 5-phosphate(2-) + NADPH ⇌ 6-phosphonatooxy-D-gluconate + NADP(+) in the intracellular. 6-phospho-D-gluconate:NADP+ 2-oxidoreductase (decarboxylating) (EC 1.1.1.-, 1.1.1.44), encoded by CpCIP5297_1022.
- H(+) + 6-O-phosphono-D-glucono-1,5-lactone + NADPH ⇌ NADP(+) + beta-D-glucose 6-phosphate(2-) in the intracellular. D-glucose-6-phosphate:NADP+ 1-oxidoreductase (EC 1.1.1.49), encoded by CpCIP5297_1118.
- CO(2) + 2-oxoglutarate + NADPH ⇌ NADP(+) + isocitrate(3-) in the intracellular. Isocitrate:NADP+ oxidoreductase (decarboxylating) (EC 1.1.1.42), encoded by CpCIP5297_0469.
- H(+) + glutathione disulfide(2-) + NADPH ⇌ NADP(+) + 2 glutathione in the intracellular. glutathione:NADP+ oxidoreductase (EC 1.6.4.2, 1.8.1.7), encoded by CpCIP5297_1317.
- hydrogen peroxide + 2 glutathione ⇌ glutathione disulfide(2-) + 2 H2O in the intracellular. glutathione:hydrogen-peroxide oxidoreductase (EC 1.11.1.9), encoded by CpCIP5297_1748.
- H2O + R-S-Cysteinylglycine ⇌ S-alkyl-L-cysteine + glycine in the intracellular. R04951 (EC 3.4.11.1, 3.4.11.2, 3.4.11.23, 3.4.13.-), encoded by CpCIP5297_1621 or CpCIP5297_1461.
- H2O + L-cysteinylglycine ⇌ glycine + L-cysteine zwitterion in the intracellular. L-cysteinylglycine dipeptidase (EC 3.4.11.1, 3.4.11.2, 3.4.11.23, 3.4.13.-, 3.4.13.18, 3.4.13.3), encoded by CpCIP5297_1621 or CpCIP5297_1461.

Genes: CpCIP5297_1022, CpCIP5297_1118, CpCIP5297_1621, CpCIP5297_1461, CpCIP5297_1748, CpCIP5297_0469, CpCIP5297_1317

Subsystem: Glutathione metabolism